One subsystem of Path2Models BMID000000142660, a genome-scale metabolic model of Paenibacillus polymyxa M1: 7 reactions and 7 genes.
The model assigns no subsystems; reactions are grouped by the KEGG pathway of their KEGG reaction, so a group may be only a fragment of its pathway. Arrows are two-way because the pipeline did not curate directions.

- CO(2) + D-ribulose 5-phosphate(2-) + NADPH <-> 6-phosphonatooxy-D-gluconate + NADP(+) in the intracellular. 6-phospho-D-gluconate:NADP+ 2-oxidoreductase (decarboxylating) (EC 1.1.1.-, 1.1.1.44), encoded by PPM_2037 or PPM_3176.
- H(+) + 6-O-phosphono-D-glucono-1,5-lactone + NADPH <-> NADP(+) + beta-D-glucose 6-phosphate(2-) in the intracellular. D-glucose-6-phosphate:NADP+ 1-oxidoreductase (EC 1.1.1.49), encoded by PPM_2036.
- CO(2) + 2-oxoglutarate + NADPH <-> NADP(+) + isocitrate(3-) in the intracellular. Isocitrate:NADP+ oxidoreductase (decarboxylating) (EC 1.1.1.42), encoded by PPM_1575.
- H(+) + 5'-S-methyl-5'-thioadenosine + spermine(4+) <-> spermidine(3+) + S-adenosylmethioninaminium in the intracellular. S-adenosylmethioninamine:spermidine 3-aminopropyltransferase (EC 2.5.1.16, 2.5.1.22), encoded by PPM_0114.
- H(+) + spermidine(3+) + 5'-S-methyl-5'-thioadenosine <-> putrescine + S-adenosylmethioninaminium in the intracellular. S-adenosylmethioninamine:putrescine 3-aminopropyltransferase (EC 2.5.1.16), encoded by PPM_0114.
- H(+) + 5'-S-methyl-5'-thioadenosine + aminopropylcadaverine <-> S-adenosylmethioninaminium + cadaverine in the intracellular. S-adenosylmethioninamine:cadaverine 3-aminopropyltransferase (EC 2.5.1.16), encoded by PPM_0114.
- hydrogen peroxide + 2 glutathione <-> glutathione disulfide(2-) + 2 H2O in the intracellular. glutathione:hydrogen-peroxide oxidoreductase (EC 1.11.1.9), encoded by PPM_1208 or PPM_2854.

Subsystem: Glutathione metabolism